Monobactam biosynthesis - Listeria monocytogenes M7 (serotype 4a)
KEGG pathway lmq00261
Organism: Listeria monocytogenes M7 (serotype 4a) (Prokaryotes > Bacteria > Bacilli > Listeria)
Genes are placed on KEGG's reference pathway by orthology. The organism may not use every step.
Class: Metabolism > Biosynthesis of other secondary metabolites

## Reactions
* L-Aspartate => 4-Phospho-L-aspartate. ATP + L-Aspartate <=> ADP + 4-Phospho-L-aspartate (R00480, EC 2.7.2.4). Catalysed by aspartate kinase: lysC (LMM7_1523), thrA-1 (LMM7_1238), thrA-2 (LMM7_2418).
* Pyruvate + L-Aspartate 4-semialdehyde => (2S,4S)-4-Hydroxy-2,3,4,5-tetrahydrodipicolinate. L-Aspartate 4-semialdehyde + Pyruvate <=> (2S,4S)-4-Hydroxy-2,3,4,5-tetrahydrodipicolinate + H2O (R10147, EC 4.3.3.7). Catalysed by 4-hydroxy-tetrahydrodipicolinate synthase: dapA (LMM7_1522).
* (2S,4S)-4-Hydroxy-2,3,4,5-tetrahydrodipicolinate => 2,3,4,5-Tetrahydrodipicolinate. 2,3,4,5-Tetrahydrodipicolinate + NAD+ + H2O <=> (2S,4S)-4-Hydroxy-2,3,4,5-tetrahydrodipicolinate + NADH + H+ (R04198, EC 1.17.1.8). Catalysed by 4-hydroxy-tetrahydrodipicolinate reductase: dapB (LMM7_2000).
* (2S,4S)-4-Hydroxy-2,3,4,5-tetrahydrodipicolinate => 2,3,4,5-Tetrahydrodipicolinate. 2,3,4,5-Tetrahydrodipicolinate + NADP+ + H2O <=> (2S,4S)-4-Hydroxy-2,3,4,5-tetrahydrodipicolinate + NADPH + H+ (R04199, EC 1.17.1.8). Catalysed by 4-hydroxy-tetrahydrodipicolinate reductase: dapB.

## Other genes on the map
* asd (LMM7_1524): aspartate-semialdehyde dehydrogenase [K00133; EC 1.2.1.11]
